A KEGG organism pathway
Organism: Halomonas sp. SF2003 (Prokaryotes > Bacteria > other Gammaproteobacteria > Halomonas)
Derived from the reference map by orthology, which does not show that the pathway is active here.

[Interactions and regulation (reference wiring, genes placed by orthology)]
  C8233_15375 [ompF] activates beta-Lactam antibiotics.
  beta-Lactam antibiotics inhibits C8233_13165 [mrcA], mrdA, C8233_07475 [ftsI] and the complex of C8233_06330 [acrB] + C8233_06325 [acrA] + C8233_15560 [tolC].
  beta-Lactam antibiotics indirectly activates C8233_07245 [ampG] and C8233_12705 [oppA] group (C8233_12705 [oppA], C8233_12710 [oppA], C8233_12700 [oppB], C8233_12695 [oppC], C8233_12690 [oppF]).
  C8233_12705 [oppA] group indirectly activates C8233_06825 [nagZ].
  C8233_07245 [ampG] indirectly activates C8233_06825 [nagZ].
  C8233_03435 [penP] inhibits beta-Lactam antibiotics.
  C8233_01655 [bla2] inhibits beta-Lactam antibiotics.

[Genes]
  C8233_15375: porin [K09476]
  C8233_07245: MFS transporter [K08218]
  C8233_06825: beta-N-acetylhexosaminidase [K01207; EC 3.2.1.52]
  C8233_12705: peptide ABC transporter substrate-binding protein [K15580]
  C8233_12710: peptide ABC transporter substrate-binding protein [K15580]
  C8233_12700: oligopeptide ABC transporter permease OppB [K15581]
  C8233_12695: peptide ABC transporter permease [K15582]
  C8233_12690: microcin ABC transporter ATP-binding protein [K10823]
  C8233_03435: class A beta-lactamase [K17836; EC 3.5.2.6]
  C8233_06325: efflux transporter periplasmic adaptor subunit [K03585]
  C8233_06330: multidrug efflux RND transporter permease subunit [K18138]
  C8233_15560: type I secretion protein TolC [K12340]
  C8233_13165: penicillin-binding protein 1A [K05366; EC 2.4.99.28, 3.4.16.4]
  mrdA (C8233_06940): penicillin-binding protein 2 [K05515; EC 3.4.16.4]
  C8233_07475: penicillin-binding protein 2 [K03587; EC 3.4.16.4]
  C8233_01655: MBL fold hydrolase [K17837; EC 3.5.2.6]

The pathway described above: beta-Lactam resistance - Halomonas sp. SF2003
KEGG pathway haf01501
Class: Human Diseases > Drug resistance: antimicrobial
